One subsystem of SRR9220478.asm1 (Gibbons-Lab/2021_microbiome_course_data), a genome-scale metabolic model of an organism or community that the file does not name: 3 reactions and 2 genes.
The model file names no subsystems; reactions are grouped by the subsystem or pathway that their identifiers have in BiGG, VMH, KEGG or MetaCyc, so a group may be only a fragment of its pathway.

1. Acetyl-CoA synthase (propionate), EC 6.2.1.17
   ATP + Coenzyme A + Propionate (n-C3:0) → AMP + Propanoyl-CoA + Diphosphate  (cytosol)
   Genes: k141_46_10

2. PACPT_1
   Coenzyme A + Propionyladenylate ⇌ AMP + Propanoyl-CoA  (cytosol)
   Genes: k141_48_9

3. APAT_1
   ATP + Propionate (n-C3:0) ⇌ Propionyladenylate + Diphosphate  (cytosol)
   Genes: k141_48_9

Subsystem: Propanoate metabolism